# 2-Oxocarboxylic acid metabolism - Candidatus Electrothrix scaldis
KEGG pathway esd01210
Organism: Candidatus Electrothrix scaldis (Prokaryotes > Bacteria > Thermodesulfobacteriota > Electrothrix)
Genes are placed on KEGG's reference pathway by orthology. The organism may not use every step.
Class: Pathway map

[Valine/isoleucine biosynthesis, pyruvate => valine / 2-oxobutanoate => isoleucine (module M00019, complete in this genome)]
Step 1: Pyruvate => (S)-2-Acetolactate. (S)-2-Acetolactate + CO2 <=> 2 Pyruvate (R00226, EC 2.2.1.6). Catalysed by acetolactate synthase I/II/III large subunit: SD837_03020, SD837_12430, ilvB (SD837_12970); acetolactate synthase I/III small subunit: ilvN (SD837_12975).
Step 2: (S)-2-Acetolactate <=> 3-Hydroxy-3-methyl-2-oxobutanoic acid (R05071, EC 1.1.1.86). Catalysed by ketol-acid reductoisomerase: ilvC (SD837_12555).
Step 3: 3-Hydroxy-3-methyl-2-oxobutanoic acid => (R)-2,3-Dihydroxy-3-methylbutanoate. (R)-2,3-Dihydroxy-3-methylbutanoate + NADP+ <=> 3-Hydroxy-3-methyl-2-oxobutanoic acid + NADPH + H+ (R04440, EC 1.1.1.86). Catalysed by ketol-acid reductoisomerase: ilvC.
* Alternative to steps 2-3: (S)-2-Acetolactate => (R)-2,3-Dihydroxy-3-methylbutanoate. (R)-2,3-Dihydroxy-3-methylbutanoate + NADP+ <=> (S)-2-Acetolactate + NADPH + H+ (R04439, EC 1.1.1.86). Catalysed by ketol-acid reductoisomerase: ilvC.
Step 4: (R)-2,3-Dihydroxy-3-methylbutanoate => 3-Methyl-2-oxobutanoic acid. (R)-2,3-Dihydroxy-3-methylbutanoate <=> 3-Methyl-2-oxobutanoic acid + H2O (R04441, EC 4.2.1.9). Catalysed by dihydroxy-acid dehydratase: ilvD (SD837_22305).
Step 5: 3-Methyl-2-oxobutanoic acid <=> L-Valine. L-Valine + 2-Oxoglutarate <=> 3-Methyl-2-oxobutanoic acid + L-Glutamate (R01214, EC 2.6.1.42). Catalysed by branched-chain amino acid aminotransferase: SD837_01575.
Step 6: New starting compound: 2-Oxobutanoate => (S)-2-Aceto-2-hydroxybutanoate. Pyruvate + 2-Oxobutanoate <=> (S)-2-Aceto-2-hydroxybutanoate + CO2 (R08648, EC 2.2.1.6). Catalysed by acetolactate synthase I/II/III large subunit: SD837_03020, SD837_12430, ilvB; acetolactate synthase I/III small subunit: ilvN.
Step 7: (S)-2-Aceto-2-hydroxybutanoate <=> (R)-3-Hydroxy-3-methyl-2-oxopentanoate (R05069, EC 1.1.1.86). Catalysed by ketol-acid reductoisomerase: ilvC.
Step 8: (R)-3-Hydroxy-3-methyl-2-oxopentanoate => (R)-2,3-Dihydroxy-3-methylpentanoate. (R)-2,3-Dihydroxy-3-methylpentanoate + NADP+ <=> (R)-3-Hydroxy-3-methyl-2-oxopentanoate + NADPH + H+ (R05068, EC 1.1.1.86). Catalysed by ketol-acid reductoisomerase: ilvC.
Step 9: (R)-2,3-Dihydroxy-3-methylpentanoate => (S)-3-Methyl-2-oxopentanoic acid. (R)-2,3-Dihydroxy-3-methylpentanoate <=> (S)-3-Methyl-2-oxopentanoic acid + H2O (R05070, EC 4.2.1.9). Catalysed by dihydroxy-acid dehydratase: ilvD.
Step 10: (S)-3-Methyl-2-oxopentanoic acid <=> L-Isoleucine. L-Isoleucine + 2-Oxoglutarate <=> (S)-3-Methyl-2-oxopentanoic acid + L-Glutamate (R02199, EC 2.6.1.42). Catalysed by branched-chain amino acid aminotransferase: SD837_01575.

[Citrate cycle, first carbon oxidation, oxaloacetate => 2-oxoglutarate (module M00010, complete in this genome)]
Step 1: Oxaloacetate + Acetyl-CoA => Citrate. Citrate + CoA <=> Acetyl-CoA + H2O + Oxaloacetate (R00351, EC 2.3.3.1). Catalysed by citrate synthase: SD837_07965.
Step 2: Citrate => Isocitrate. Citrate <=> cis-Aconitate + H2O (R01325, EC 4.2.1.3). Catalysed by aconitate hydratase A / 2-methylisocitrate dehydratase: SD837_12055, acnA (SD837_12380). Then: Isocitrate <=> cis-Aconitate + H2O (R01900, EC 4.2.1.3). Catalysed by aconitate hydratase A / 2-methylisocitrate dehydratase: SD837_12055, acnA. Alternatively: Citrate <=> Isocitrate (R01324, EC 4.2.1.3). Catalysed by aconitate hydratase A / 2-methylisocitrate dehydratase: SD837_12055, acnA.
Step 3: Isocitrate => 2-Oxoglutarate. Isocitrate + NADP+ <=> Oxalosuccinate + NADPH + H+ (R01899, EC 1.1.1.42). Catalysed by isocitrate dehydrogenase: SD837_00960. Then: Oxalosuccinate <=> 2-Oxoglutarate + CO2 (R00268, EC 1.1.1.42). Catalysed by isocitrate dehydrogenase: SD837_00960. Alternatively: Isocitrate + NADP+ <=> 2-Oxoglutarate + CO2 + NADPH + H+ (R00267, EC 1.1.1.42). Catalysed by isocitrate dehydrogenase: SD837_00960.

[Ornithine biosynthesis, glutamate => ornithine (module M00028, complete in this genome)]
Step 1: L-Glutamate => N-Acetyl-L-glutamate. Acetyl-CoA + L-Glutamate <=> CoA + N-Acetyl-L-glutamate (R00259, EC 2.3.1.1). Catalysed by amino-acid N-acetyltransferase: SD837_18805; glutamate N-acetyltransferase / amino-acid N-acetyltransferase: argJ (SD837_12655).
Step 2: N-Acetyl-L-glutamate => N-Acetyl-L-glutamate 5-phosphate. ATP + N-Acetyl-L-glutamate <=> ADP + N-Acetyl-L-glutamate 5-phosphate (R02649, EC 2.7.2.8). Catalysed by acetylglutamate kinase: argB (SD837_02285).
Step 3: N-Acetyl-L-glutamate 5-phosphate => N-Acetyl-L-glutamate 5-semialdehyde. N-Acetyl-L-glutamate 5-semialdehyde + Orthophosphate + NADP+ <=> N-Acetyl-L-glutamate 5-phosphate + NADPH + H+ (R03443, EC 1.2.1.38). Catalysed by N-acetyl-gamma-glutamyl-phosphate reductase: argC (SD837_20820).
Step 4: N-Acetyl-L-glutamate 5-semialdehyde => N-Acetylornithine. N-Acetylornithine + 2-Oxoglutarate <=> N-Acetyl-L-glutamate 5-semialdehyde + L-Glutamate (R02283, EC 2.6.1.11). Catalysed by acetylornithine/N-succinyldiaminopimelate aminotransferase: SD837_02290.
Step 5: N-Acetylornithine => L-Ornithine. N-Acetylornithine + L-Glutamate <=> L-Ornithine + N-Acetyl-L-glutamate (R02282, EC 2.3.1.35). Catalysed by glutamate N-acetyltransferase / amino-acid N-acetyltransferase: argJ.

[Leucine biosynthesis, 2-oxoisovalerate => 2-oxoisocaproate (module M00432, complete in this genome)]
Step 1: 3-Methyl-2-oxobutanoic acid + Acetyl-CoA => alpha-Isopropylmalate. alpha-Isopropylmalate + CoA <=> Acetyl-CoA + 3-Methyl-2-oxobutanoic acid + H2O (R01213, EC 2.3.3.13). Catalysed by 2-isopropylmalate synthase: cimA (SD837_10415), SD837_16835.
Step 2: alpha-Isopropylmalate => (2R,3S)-3-Isopropylmalate. alpha-Isopropylmalate <=> 2-Isopropylmaleate + H2O (R03968, EC 4.2.1.33). Catalysed by 3-isopropylmalate/(R)-2-methylmalate dehydratase large subunit: SD837_17840; 3-isopropylmalate/(R)-2-methylmalate dehydratase small subunit: SD837_17845. Then: (2R,3S)-3-Isopropylmalate <=> 2-Isopropylmaleate + H2O (R04001, EC 4.2.1.33). Catalysed by 3-isopropylmalate/(R)-2-methylmalate dehydratase large subunit: SD837_17840; 3-isopropylmalate/(R)-2-methylmalate dehydratase small subunit: SD837_17845.
Step 3: (2R,3S)-3-Isopropylmalate => 4-Methyl-2-oxopentanoate. (2R,3S)-3-Isopropylmalate + NAD+ <=> (2S)-2-Isopropyl-3-oxosuccinate + NADH + H+ (R04426, EC 1.1.1.85). Catalysed by 3-isopropylmalate dehydrogenase: leuB (SD837_16215). Then: 4-Methyl-2-oxopentanoate + CO2 <=> (2S)-2-Isopropyl-3-oxosuccinate (R01652). Non-enzymatic.

[Isoleucine biosynthesis, pyruvate => 2-oxobutanoate (module M00535, partly present)]
Step 1: Pyruvate => (R)-2-Methylmalate. Reaction R07399. No gene is listed for this step.
Step 2: (R)-2-Methylmalate => 2-Methylmaleate. (R)-2-Methylmalate <=> 2-Methylmaleate + H2O (R03896, EC 4.2.1.35). Catalysed by 3-isopropylmalate/(R)-2-methylmalate dehydratase large subunit: SD837_17840; 3-isopropylmalate/(R)-2-methylmalate dehydratase small subunit: SD837_17845.
Step 3: 2-Methylmaleate => D-erythro-3-Methylmalate. 2-Methylmaleate + H2O <=> D-erythro-3-Methylmalate (R03898, EC 4.2.1.35). Catalysed by 3-isopropylmalate/(R)-2-methylmalate dehydratase large subunit: SD837_17840; 3-isopropylmalate/(R)-2-methylmalate dehydratase small subunit: SD837_17845.
Step 4: D-erythro-3-Methylmalate => 2-Oxobutanoate. 2-Oxobutanoate + CO2 + NADH + H+ <=> D-erythro-3-Methylmalate + NAD+ (R00994, EC 1.1.1.85). Catalysed by 3-isopropylmalate dehydrogenase: leuB.

[Further reactions]
* L-Aspartate => 4-Phospho-L-aspartate. ATP + L-Aspartate <=> ADP + 4-Phospho-L-aspartate (R00480, EC 2.7.2.4). Catalysed by aspartate kinase: SD837_11705.
* 4-Phospho-L-aspartate => L-Aspartate 4-semialdehyde. L-Aspartate 4-semialdehyde + Orthophosphate + NADP+ <=> 4-Phospho-L-aspartate + NADPH + H+ (R02291, EC 1.2.1.11). Catalysed by aspartate-semialdehyde dehydrogenase: asd (SD837_16205).
* Links 2-Oxoglutarate + L-Phenylalanine and L-Glutamate + Phenylpyruvate. L-Phenylalanine + 2-Oxoglutarate <=> Phenylpyruvate + L-Glutamate (R00694, EC 2.6.1.1). Catalysed by aspartate aminotransferase: SD837_05670; aspartate aminotransferase: SD837_18515.
* Links 2-Oxoglutarate + L-Tyrosine and L-Glutamate + 3-(4-Hydroxyphenyl)pyruvate. L-Tyrosine + 2-Oxoglutarate <=> 3-(4-Hydroxyphenyl)pyruvate + L-Glutamate (R00734, EC 2.6.1.1). Catalysed by aspartate aminotransferase: SD837_05670; aspartate aminotransferase: SD837_18515.
* 2-Oxoglutarate => Succinyl-CoA. 2 Reduced ferredoxin + Succinyl-CoA + CO2 + 2 H+ <=> 2 Oxidized ferredoxin + 2-Oxoglutarate + CoA (R01197, EC 1.2.7.11, 1.2.7.3). Catalysed by 2-oxoglutarate/2-oxoacid ferredoxin oxidoreductase subunit alpha: SD837_14280, SD837_17730; 2-oxoglutarate/2-oxoacid ferredoxin oxidoreductase subunit beta: SD837_14275, SD837_17725; 2-oxoglutarate ferredoxin oxidoreductase subunit delta: SD837_14285; 2-oxoglutarate ferredoxin oxidoreductase subunit gamma: SD837_14270.
* Pyruvate => Acetyl-CoA. 2 Reduced ferredoxin + Acetyl-CoA + CO2 + 2 H+ <=> 2 Oxidized ferredoxin + Pyruvate + CoA (R01196, EC 1.2.7.1, 1.2.7.11). Catalysed by 2-oxoglutarate/2-oxoacid ferredoxin oxidoreductase subunit alpha: SD837_14280, SD837_17730; 2-oxoglutarate/2-oxoacid ferredoxin oxidoreductase subunit beta: SD837_14275, SD837_17725; pyruvate-ferredoxin/flavodoxin oxidoreductase: nifJ (SD837_09935).
* Pyruvate => Acetyl-CoA. Pyruvate + CoA + Oxidized flavodoxin <=> Acetyl-CoA + CO2 + Reduced flavodoxin (R10866, EC 1.2.8.1). Catalysed by pyruvate-ferredoxin/flavodoxin oxidoreductase: nifJ.
* 2-Oxobutanoate <=> (S)-2-Aminobutanoate. (S)-2-Aminobutanoate + 2-Oxoglutarate <=> 2-Oxobutanoate + L-Glutamate (R10991, EC 2.6.1.42). Catalysed by branched-chain amino acid aminotransferase: SD837_01575.
* Oxaloacetate <=> L-Aspartate. L-Aspartate + 2-Oxoglutarate <=> Oxaloacetate + L-Glutamate (R00355, EC 2.6.1.1). Catalysed by aspartate aminotransferase: SD837_05670; aspartate aminotransferase: SD837_18515.
* alpha-Isopropylmalate => (2R,3S)-3-Isopropylmalate. (2R,3S)-3-Isopropylmalate <=> alpha-Isopropylmalate (R10170, EC 4.2.1.33). Catalysed by 3-isopropylmalate/(R)-2-methylmalate dehydratase large subunit: SD837_17840; 3-isopropylmalate/(R)-2-methylmalate dehydratase small subunit: SD837_17845.
* (2R,3S)-3-Isopropylmalate => 4-Methyl-2-oxopentanoate. (2R,3S)-3-Isopropylmalate + NAD+ <=> 4-Methyl-2-oxopentanoate + CO2 + NADH + H+ (R10052, EC 1.1.1.85). Catalysed by 3-isopropylmalate dehydrogenase: leuB.
* 4-Methyl-2-oxopentanoate <=> L-Leucine. L-Leucine + 2-Oxoglutarate <=> 4-Methyl-2-oxopentanoate + L-Glutamate (R01090, EC 2.6.1.42). Catalysed by branched-chain amino acid aminotransferase: SD837_01575.
* 2-(2'-Methylthio)ethylmalic acid <=> 3-(2'-Methylthio)ethylmalic acid (R08620, EC 4.2.1.170). Catalysed by 3-isopropylmalate/(R)-2-methylmalate dehydratase large subunit: SD837_17840.
* Links 2-Oxo-5-methylthiopentanoic acid and Homomethionine. 2-Oxo-5-methylthiopentanoic acid + L-Amino acid <=> Homomethionine + 2-Oxo acid (R08622, EC 2.6.1.-). Catalysed by branched-chain amino acid aminotransferase: SD837_01575.
* 2-(3'-Methylthio)propylmalic acid <=> 3-(3'-Methylthio)propylmalic acid (R08624, EC 4.2.1.170). Catalysed by 3-isopropylmalate/(R)-2-methylmalate dehydratase large subunit: SD837_17840.
* Links 2-Oxo-6-methylthiohexanoic acid and Dihomomethionine. 2-Oxo-6-methylthiohexanoic acid + L-Amino acid <=> Dihomomethionine + 2-Oxo acid (R08626, EC 2.6.1.-). Catalysed by branched-chain amino acid aminotransferase: SD837_01575.
* 2-(4'-Methylthio)butylmalic acid <=> 3-(4'-Methylthio)butylmalic acid (R08628, EC 4.2.1.170). Catalysed by 3-isopropylmalate/(R)-2-methylmalate dehydratase large subunit: SD837_17840.
* 2-(5'-Methylthio)pentylmalic acid <=> 3-(5'-Methylthio)pentylmalic acid (R08634, EC 4.2.1.170). Catalysed by 3-isopropylmalate/(R)-2-methylmalate dehydratase large subunit: SD837_17840.
* 2-(6'-Methylthio)hexylmalic acid <=> 3-(6'-Methylthio)hexylmalic acid (R08641, EC 4.2.1.170). Catalysed by 3-isopropylmalate/(R)-2-methylmalate dehydratase large subunit: SD837_17840.
* 2-(7'-Methylthio)heptylmalic acid <=> 3-(7'-Methylthio)heptylmalic acid (R08645, EC 4.2.1.170). Catalysed by 3-isopropylmalate/(R)-2-methylmalate dehydratase large subunit: SD837_17840.

[Modules complete in this genome]
* Valine/isoleucine biosynthesis, pyruvate => valine / 2-oxobutanoate => isoleucine (M00019)
* Ornithine biosynthesis, glutamate => ornithine (M00028)
* Citrate cycle, first carbon oxidation, oxaloacetate => 2-oxoglutarate (M00010)
* Citrate cycle, second carbon oxidation, 2-oxoglutarate => oxaloacetate (M00011)
* Leucine biosynthesis, 2-oxoisovalerate => 2-oxoisocaproate (M00432)
* Pyruvate oxidation, pyruvate => acetyl-CoA (M00307)
